Purine synthesis in Enterococcus faecalis SF19
Subsystem of AGORA2 Enterococcus faecalis SF19, a genome-scale metabolic model of Enterococcus faecalis SF19, version 2.01. It holds 11 reactions and 12 genes.

reaction | equation | compartment | EC | gene rule | PMID
ADSL1r: adenylsuccinate lyase | N6-(1,2-Dicarboxyethyl)-AMP ⇌ AMP + Fumarate | cytosol | 4.3.2.2 | UCW_RS13360 | -
ADSL2r: adenylosuccinate lyase | (S)-2-[5-Amino-1-(5-phospho-D-ribosyl)imidazole-4-carboxamido]succinate ⇌ 5-Amino-1-(5-Phospho-D-ribosyl)imidazole-4-carboxamide + Fumarate | cytosol | 4.3.2.2 | UCW_RS13360 | -
AICART: Phosphoribosylaminoimidazolecarboxamide Formyltransferase | 10-Formyltetrahydrofolate + 5-Amino-1-(5-Phospho-D-ribosyl)imidazole-4-carboxamide ⇌ 5-Formamido-1-(5-phospho-D-ribosyl)imidazole-4-carboxamide + 5,6,7,8-Tetrahydrofolate | cytosol | 2.1.2.3 | 1158629.3.1743_12.peg | -
IMPC: IMP Cyclohydrolase | H2O + IMP ⇌ 5-Formamido-1-(5-phospho-D-ribosyl)imidazole-4-carboxamide | cytosol | 2.1.2.3, 3.5.4.10 | 1158629.3.1743_12.peg | -
GLUPRT: Glutamine Phosphoribosyldiphosphate Amidotransferase | L-glutamine + H2O + 5-Phospho-alpha-D-ribose 1-diphosphate → L-glutamate + Diphosphate + 5-Phospho-beta-D-ribosylamine | cytosol | 2.4.2.14 | 1158629.3.1746.peg | -
PRAGS: phosphoribosylglycinamide synthetase | ATP + Glycine + 5-Phospho-beta-D-ribosylamine → ADP + N1-(5-Phospho-D-ribosyl)glycinamide + H+ + phosphate | cytosol | 6.3.4.13 | 1158629.3.1742.peg | -
GARFTi: phosphoribosylglycinamide formyltransferase, irreversible | 10-Formyltetrahydrofolate + N1-(5-Phospho-D-ribosyl)glycinamide → N2-Formyl-N1-(5-phospho-D-ribosyl)glycinamide + H+ + 5,6,7,8-Tetrahydrofolate | cytosol | 2.1.2.2 | 1158629.3.1744_3.peg | -
PRFGS: Phosphoribosylformylglycinamidine Synthase | ATP + N2-Formyl-N1-(5-phospho-D-ribosyl)glycinamide + L-glutamine + H2O → ADP + 2-(Formamido)-N1-(5-phospho-D-ribosyl)acetamidine + L-glutamate + H+ + phosphate | cytosol | 6.3.5.3 | 1158629.3.1747_5.peg or 1158629.3.1748_6.peg or 1158629.3.1749_7.peg | -
PRAIS: phosphoribosylaminoimidazole synthase | ATP + 2-(Formamido)-N1-(5-phospho-D-ribosyl)acetamidine → ADP + 5-amino-1-(5-phospho-D-ribosyl)imidazole + 2 H+ + phosphate | cytosol | 6.3.3.1 | 1158629.3.1745_8.peg | -
AIRC4: Phosphoribosylaminoimidazole carboxylase | 5-amino-1-(5-phospho-D-ribosyl)imidazole + ATP + Bicarbonate → 5-amino-1-(5-phospho-D-ribosyl)imidazole-4-carboxylate + ADP + H+ + phosphate | cytosol | 4.1.1.21 | 1158629.3.1751_9.peg or 1158629.3.2180_15.peg | -
PRASCSi: phosphoribosylaminoimidazolesuccinocarboxamide synthase | 5-amino-1-(5-phospho-D-ribosyl)imidazole-4-carboxylate + L-aspartate + ATP → (S)-2-[5-Amino-1-(5-phospho-D-ribosyl)imidazole-4-carboxamido]succinate + ADP + H+ + phosphate | cytosol | 6.3.2.6 | 1158629.3.1750_10.peg | -